CoA synthesis in Staphylococcus aureus M0695
Subsystem of AGORA2 Staphylococcus aureus M0695, a genome-scale metabolic model of Staphylococcus aureus M0695, version 2.01. It holds 11 reactions and 10 genes.

- apoprotein + CoA -> acyl carrier protein + H+ + adenosine 3,5-bismonophosphate(4-) in the cytosol. acyl-carrier protein synthase (EC 2.7.8.7), encoded by B461_RS06115.
- 3-methyl-2-oxobutanoate + H2O + 5,10-Methylenetetrahydrofolate -> 2-Dehydropantoate + 5,6,7,8-Tetrahydrofolate in the cytosol. 3-methyl-2-oxobutanoate hydroxymethyltransferase (EC 2.1.2.11), encoded by 1213725.3.2514.peg.
- 2-Dehydropantoate + H+ + NADPH -> NADP+ + (R)-Pantoate in the cytosol. 2-dehydropantoate 2-reductase (EC 1.1.1.169), encoded by 1213725.3.2358.peg or 1213725.3.2515.peg.
- beta-alanine + ATP + (R)-Pantoate -> AMP + H+ + (R)-Pantothenate + Diphosphate in the cytosol. pantothenate synthase (EC 6.3.2.1), encoded by 1213725.3.2513.peg.
- ATP + (R)-Pantothenate -> D-4-Phosphopantothenate + ADP + H+ in the cytosol. Pantothenate Kinase (EC 2.7.1.33), encoded by 1213725.3.2052_8.peg.
- D-4-Phosphopantothenate + ATP + L-cysteine -> N-((R)-4-Phosphopantothenoyl)-L-cysteine + AMP + H+ + Diphosphate in the cytosol. Phosphopantothenate-Cysteine Ligase (EC 6.3.2.-, 6.3.2.5), encoded by B461_RS13670.
- N-((R)-4-Phosphopantothenoyl)-L-cysteine + H+ -> CO2 + Pantetheine 4-phosphate in the cytosol. Phosphopantothenoylcysteine Decarboxylase (EC 4.1.1.36), encoded by 1213725.3.1106.peg.
- ATP + H+ + Pantetheine 4-phosphate -> Dephospho-CoA + Diphosphate in the cytosol. Phosphopantetheine Adenylyltransferase (Ec 2.7.7.3), encoded by 1213725.3.1016_15.peg.
- ATP + Dephospho-CoA -> ADP + CoA + H+ in the cytosol. Dephospho Coenzyme A Kinase (EC 2.7.1.24), encoded by 1213725.3.1585_12.peg.
- ATP + pantetheine <-> ADP + H+ + Pantetheine 4-phosphate in the cytosol. ATP:Pantothenate 4-Phosphotransferase (EC 2.7.1.33), encoded by 1213725.3.2052_8.peg.
- D-4-Phosphopantothenate + CTP + L-cysteine -> N-((R)-4-Phosphopantothenoyl)-L-cysteine + CMP + H+ + Diphosphate in the cytosol. (R)-4-Phosphopantothenate:L-Cysteine Ligase Ec:6.3.2.5, encoded by 1213725.3.1106.peg.

Genes: B461_RS06115, 1213725.3.1585_12.peg, 1213725.3.2358.peg, 1213725.3.2515.peg, 1213725.3.2514.peg, 1213725.3.2513.peg, 1213725.3.2052_8.peg, 1213725.3.1106.peg, B461_RS13670, 1213725.3.1016_15.peg